Path2Models BMID000000142262: Methane metabolism
Organism: Dehalococcoides mccartyi DCMB5
18 reactions and 24 genes.
The model assigns no subsystems; reactions are grouped by the KEGG pathway of their KEGG reaction, so a group may be only a fragment of its pathway. Arrows are two-way because the pipeline did not curate directions.

- D-fructofuranose 1,6-bisphosphate(4-) <-> D-glyceraldehyde 3-phosphate + glycerone phosphate in the intracellular. D-fructose-1,6-bisphosphate D-glyceraldehyde-3-phosphate-lyase (glycerone-phosphate-forming) (EC 4.1.2.13), encoded by dcmb_1087.
- H(+) + D-fructofuranose 1,6-bisphosphate(4-) + ADP <-> ATP + beta-D-fructofuranose 6-phosphate(2-) in the intracellular. ATP:D-fructose-6-phosphate 1-phosphotransferase (EC 2.7.1.11), encoded by dcmb_1205 or dcmb_1087.
- H2O + D-fructofuranose 1,6-bisphosphate(4-) <-> beta-D-fructofuranose 6-phosphate(2-) + phosphate in the intracellular. D-Fructose-1,6-bisphosphate 1-phosphohydrolase (EC 3.1.3.11), encoded by dcmb_1087 or dcmb_1205.
- diphosphate(3-) + AMP + acetyl-CoA(4-) <-> CoA + acetate + ATP in the intracellular. Acetate:CoA ligase (AMP-forming) (EC 6.2.1.1), encoded by dcmb_1072.
- H(+) + reduced coenzyme F420 <-> H(+) + coenzyme gamma-F420-2(4-) + H2 in the intracellular. Hydrogen:Coenzyme F420 oxidoreductase (EC 1.12.98.1), encoded by dcmb_217 or dcmb_622.
- formate + NADP(+) <-> CO(2) + NADPH in the intracellular. formate:NADP+ oxidoreductase (EC 1.2.1.2, 1.2.1.43), encoded by dcmb_137 or dcmb_191.
- H(+) + CO(2) + reduced ferredoxin + acetyl-CoA(4-) <-> CoA + oxidized ferredoxin + pyruvate in the intracellular. pyruvate:ferredoxin 2-oxidoreductase (CoA-acetylating) (EC 1.2.7.-, 1.2.7.1), encoded by dcmb_691 or dcmb_692 or dcmb_693 or dcmb_694.
- CO(2) + reduced ferredoxin <-> oxidized ferredoxin + H2O + carbon monoxide(1+) in the intracellular. carbon-monoxide,water:ferredoxin oxidoreductase (EC 1.2.7.4), encoded by dcmb_1018.
- H(+) + acetyl-CoA(4-) + 5,6,7,8-tetrahydromethanopterin(3-) <-> CoA + 5-methyl-5,6,7,8-tetrahydromethanopterin + carbon monoxide(1+) in the intracellular. carbon monoxide dehydrogenase/acetyl-CoA synthase (CODH/ACS) (EC 1.2.7.4, 1.2.99.2, 2.1.1.245, 2.3.1.-, 2.3.1.169), encoded by dcmb_667 or dcmb_669 or dcmb_1018 or dcmb_668.
- H2O + pyruvate + ATP <-> 2 H(+) + AMP + phosphoenolpyruvate + phosphate in the intracellular. ATP:pyruvate,water phosphotransferase (EC 2.7.9.2), encoded by dcmb_562.
- H2O + phosphoenolpyruvate <-> 2-phospho-D-glycerate in the intracellular. 2-phospho-D-glycerate hydro-lyase (phosphoenolpyruvate-forming) (EC 4.2.1.11), encoded by dcmb_601.
- 3-phospho-D-glycerate <-> 2-phospho-D-glycerate in the intracellular. 2-Phospho-D-glycerate 2,3-phosphomutase (EC 5.4.2.1, 5.4.2.4), encoded by dcmb_1281 or dcmb_1521 or dcmb_375 or dcmb_711.
- formate + NAD(+) <-> NADH(2-) + CO(2) in the intracellular. Formate:NAD+ oxidoreductase (EC 1.2.1.2), encoded by dcmb_137 or dcmb_191.
- H(+) + NADH(2-) + oxaloacetate <-> NAD(+) + (S)-malate in the intracellular. (S)-malate:NAD+ oxidoreductase (EC 1.1.1.299, 1.1.1.37, 1.1.1.38), encoded by dcmb_462.
- H(+) + NADH(2-) + 3-phospho-hydroxypyruvate <-> 3-phospho-D-glycerate + NAD(+) in the intracellular. 3-Phospho-D-glycerate:NAD+ 2-oxidoreductase (EC 1.1.1.95), encoded by dcmb_607.
- (6R)-5,10-methylenetetrahydrofolate + H2O + glycine <-> L-serine + (6S)-5,6,7,8-tetrahydrofolate in the intracellular. 5,10-Methylenetetrahydrofolate:glycine hydroxymethyltransferase (EC 2.1.2.1), encoded by dcmb_448.
- H2O + glycine + 5,10-methylenetetrahydromethanopterin(3-) <-> L-serine + 5,6,7,8-tetrahydromethanopterin(3-) in the intracellular. 5,10-methylenetetrahydromethanopterin:glycine hydroxymethyltransferase (EC 2.1.2.-, 2.1.2.1), encoded by dcmb_448.
- L-serine + glyoxylate <-> glycine + 3-hydroxypyruvate in the intracellular. L-Serine:glyoxylate aminotransferase (EC 2.6.1.45), encoded by dcmb_448.